Cardiolipin Biosynthesis CL(11:0/11:0/i-15:0/23:0) (SMP0257262)

Organism: Mus musculus
Category: Metabolite Pathway / Metabolic

Summary
Cardiolipin (CL) is an important component of the inner mitochondrial membrane where it constitutes about 20% of the total lipid composition. It is essential for the optimal function of numerous enzymes that are involved in mitochondrial energy metabolism (Wikipedia). Cardiolipin biosynthesis occurs mainly in the mitochondria, but there also exists an alternative synthesis route for CDP-diacylglycerol that takes place in the endoplasmic reticulum. This second route may supplement this pathway. All membrane-localized enzymes are coloured dark green in the image. First, dihydroxyacetone phosphate (or glycerone phosphate) from glycolysis is used by the cytosolic enzyme glycerol-3-phosphate dehydrogenase [NAD(+)] to synthesize sn-glycerol 3-phosphate. Second, the mitochondrial outer membrane enzyme glycerol-3-phosphate acyltransferase esterifies an acyl-group to the sn-1 position of sn-glycerol 3-phosphate to form 1-acyl-sn-glycerol 3-phosphate (lysophosphatidic acid or LPA). Third, the enzyme 1-acyl-sn-glycerol-3-phosphate acyltransferase converts LPA into phosphatidic acid (PA or 1,2-diacyl-sn-glycerol 3-phosphate) by esterifying an acyl-group to the sn-2 position of the glycerol backbone. PA is then transferred to the inner mitochondrial membrane to continue cardiolipin synthesis. Fourth, magnesium-dependent phosphatidate cytidylyltransferase catalyzes the conversion of PA into CDP-diacylglycerol. Fifth, CDP-diacylglycerol--glycerol-3-phosphate 3-phosphatidyltransferase synthesizes phosphatidylglycerophosphate (PGP). Sixth, phosphatidylglycerophosphatase and protein-tyrosine phosphatase dephosphorylates PGP to form phosphatidylglycerol (PG). Last, cardiolipin synthase catalyzes the synthesis of cardiolipin by transferring a phosphatidyl group from a second CDP-diacylglycerol to PG. It requires a divalent metal cation cofactor.

Reactions among these elements
1. Dihydroxyacetone phosphate + NADH => Glycerol 3-phosphate + NAD; catalysed by Glycerol-3-phosphate dehydrogenase [NAD(+)], cytoplasmic (Gpd1)

Proteins
Glycerol-3-phosphate dehydrogenase [NAD(+)], cytoplasmic (Gpd1, P13707); Glycerol-3-phosphate dehydrogenase [NAD(+)], cytoplasmic (Gpd1, Q5DTS5); 1-Acyl-sn-glycerol-3-phosphate acyltransferase epsilon (Agpat5, Q9D1E8); 1-acyl-sn-glycerol-3-phosphate acyltransferase epsilon (Agpat5, Q8CGN6); Phosphatidate cytidylyltransferase 2 (Cds2, Q99L43); Phosphatidate cytidylyltransferase 2 (Cds2, Q6NSU1); CDP-diacylglycerol--glycerol-3-phosphate 3-phosphatidyltransferase, mitochondrial (Pgs1, Q8BHF7); CDP-diacylglycerol--glycerol-3-phosphate 3-phosphatidyltransferase, mitochondrial (Pgs1, Q8R4R7); Phosphatidylglycerophosphatase and protein-tyrosine phosphatase 1 (Ptpmt1, Q66GT5); Phosphatidylglycerophosphatase and protein-tyrosine phosphatase 1 (Ptpmt1, Q9D622); Glycerol-3-phosphate acyltransferase; Cardiolipin synthase

Genes in the diagram
Gpam, Crls1

Metabolites
Coenzyme A; Cytidine monophosphate; Cytidine triphosphate; Dihydroxyacetone phosphate; Glycerol 3-phosphate; Hydrogen Ion; NAD; NADH; PG(16:0/16:0); Phosphate; Pyrophosphate; Undecanoyl-CoA; Water

References
PMID 3027100, PMID 3755721, PMID 3015943, PMID 1721057, PMID 16682971, PMID 16141072